Transport, extracellular in Enterococcus faecium H17575 (part 2 of 2)
Subsystem of AGORA2 Enterococcus faecium H17575, a genome-scale metabolic model of Enterococcus faecium H17575, version 2.01. It holds 155 reactions and 173 genes.

76. Glycyl-L-tyrosine transport via ABC system (GLYTYRabc)
   ATP [cytosol] + Glycyl-L-tyrosine [extracellular space] + H2O [cytosol] => ADP [cytosol] + Glycyl-L-tyrosine [cytosol] + H+ [cytosol] + phosphate [cytosol]
   Genes: (SIA_RS06360 or SIA_RS03760) or (SIA_RS06350 or SIA_RS03770) or (SIA_RS03755 or SIA_RS06355) or (SIA_RS03775 or SIA_RS06335)
   MetaNetX MNXR29611

77. Glycine Reversible Transport via Proton Symport (GLYt2r)
   Glycine [extracellular space] + H+ [extracellular space] <=> Glycine [cytosol] + H+ [cytosol]
   Genes: 1157446.3.161_7.peg or 1157446.3.2243_7.peg or 1157446.3.321_7.peg
   MetaNetX MNXR100368

78. H2O Transport via Diffusion (H2Ot)
   H2O [extracellular space] <=> H2O [cytosol]
   MetaNetX MNXR98641

79. Heme transport via ABC system (HEMEti), EC 3.6.3.41
   ATP [cytosol] + H2O [cytosol] + Protoheme [extracellular space] => ADP [cytosol] + H+ [cytosol] + Protoheme [cytosol] + phosphate [cytosol]
   MetaNetX MNXR76153

80. Mercury (Hg+2) ABC transporter (HG2abc)
   ATP [cytosol] + H2O [cytosol] + Hg2+ [cytosol] => ADP [cytosol] + H+ [cytosol] + Hg2+ [extracellular space] + phosphate [cytosol]
   Genes: SIA_RS12500 or SIA_RS15220 or SIA_RS11980 or SIA_RS15160 or SIA_RS15175 or SIA_RS15210 or SIA_RS12470 or SIA_RS15850 or SIA_RS09770
   MetaNetX MNXR2956

81. Transport of L-Histidine by Y+ Transporter (HISCAT1)
   L-histidine [cytosol] <=> L-histidine [extracellular space]
   Genes: 1157446.3.2382_16.peg

82. Hydroxymethylpyrimidine transport via ABC (HMPyrABC)
   4-Amino-5-hydroxymethyl-2-methylpyrimidine [extracellular space] + ATP [cytosol] + H2O [cytosol] => 4-Amino-5-hydroxymethyl-2-methylpyrimidine [cytosol] + ADP [cytosol] + H+ [cytosol] + phosphate [cytosol]
   Genes: 1157446.3.1294.peg

83. Hypoxanthine Transport (HYXNt)
   Hypoxanthine [extracellular space] <=> Hypoxanthine [cytosol]
   Genes: SIA_RS12095 or SIA_RS04875 or SIA_RS04410
   MetaNetX MNXR100749

84. L-isoleucine reversible transport via proton symport (ILEt2r)
   H+ [extracellular space] + L-isoleucine [extracellular space] <=> H+ [cytosol] + L-isoleucine [cytosol]
   Genes: SIA_RS03990 or SIA_RS12745
   MetaNetX MNXR3095

85. Transport of L-Isoleucine  via Sodium Symport (ILEt4)
   L-isoleucine [extracellular space] + Sodium [extracellular space] => L-isoleucine [cytosol] + Sodium [cytosol]
   Genes: 1157446.3.159_27.peg
   MetaNetX MNXR100823

86. Lactulose transport via proton symport (LACTLt)
   H+ [extracellular space] + Lactulose [extracellular space] <=> H+ [cytosol] + Lactulose [cytosol]

87. lactose transport via ABC system (import) (LCTSabc)
   ATP [cytosol] + H2O [cytosol] + Lactose [extracellular space] => ADP [cytosol] + H+ [cytosol] + Lactose [cytosol] + phosphate [cytosol]
   MetaNetX MNXR3207

88. L-leucine reversible transport via proton symport (LEUt2r)
   H+ [extracellular space] + L-leucine [extracellular space] <=> H+ [cytosol] + L-leucine [cytosol]
   Genes: SIA_RS03990 or SIA_RS12745
   MetaNetX MNXR3223

89. Transport of L-Leucine via Sodium Symport (LEUt4)
   L-leucine [extracellular space] + Sodium [extracellular space] => L-leucine [cytosol] + Sodium [cytosol]
   Genes: 1157446.3.159_27.peg
   MetaNetX MNXR101056

90. L-lysine reversible transport via proton symport (LYSt2r)
   H+ [extracellular space] + L-lysine [extracellular space] <=> H+ [cytosol] + L-lysine [cytosol]
   Genes: 1157446.3.162_28.peg or 1157446.3.163_23_24.peg or 1157446.3.163_23_24.peg
   MetaNetX MNXR3355

91. L-Lactate Reversible Transport via Proton Symport (L_LACt2r)
   H+ [extracellular space] + L-lactate [extracellular space] <=> H+ [cytosol] + L-lactate [cytosol]
   MetaNetX MNXR101277

92. maltohexaose transport via ABC system (MALTHXabc)
   ATP [cytosol] + H2O [cytosol] + Maltohexaose [extracellular space] => ADP [cytosol] + H+ [cytosol] + Maltohexaose [cytosol] + phosphate [cytosol]
   Genes: (SIA_RS16185 or SIA_RS08915 or SIA_RS16180) or (SIA_RS06005 or SIA_RS08920) or SIA_RS08910
   MetaNetX MNXR55687

93. Maltotriose transport via ABC system (MALTTRabc), EC 3.6.3
   ATP [cytosol] + H2O [cytosol] + maltotriose [extracellular space] => ADP [cytosol] + H+ [cytosol] + maltotriose [cytosol] + phosphate [cytosol]
   Genes: SIA_RS08910 and unknown gene and (SIA_RS06005 or SIA_RS08920) and (SIA_RS08915 or SIA_RS16185 or SIA_RS16180)
   MetaNetX MNXR55689

94. maltose transport via ABC system (MALTabc), EC 3.6.3.19
   ATP [cytosol] + H2O [cytosol] + Maltose [extracellular space] => ADP [cytosol] + H+ [cytosol] + Maltose [cytosol] + phosphate [cytosol]
   Genes: (SIA_RS15420 and SIA_RS15425 and SIA_RS15415) or SIA_RS06410 or ((SIA_RS16180 or SIA_RS08915 or SIA_RS16185) and (SIA_RS08920 or SIA_RS06005) and SIA_RS08910)
   MetaNetX MNXR3403

95. maltose transport via PEP:Pyr PTS (MALTpts)
   Maltose [extracellular space] + Phosphoenolpyruvate [cytosol] => Maltose 6-phosphate [cytosol] + Pyruvate [cytosol]
   Genes: unknown gene and SIA_RS05065 and SIA_RS11840 and SIA_RS05065
   MetaNetX MNXR3404

96. mannotriose transport via ABC transporter (MANTRabc)
   ATP [cytosol] + H2O [cytosol] + mannotriose (beta-1,4) [extracellular space] => ADP [cytosol] + H+ [cytosol] + mannotriose (beta-1,4) [cytosol] + phosphate [cytosol]

97. mannose transport via ABC transporter (MANabc)
   ATP [cytosol] + H2O [cytosol] + D-Mannose [extracellular space] => ADP [cytosol] + H+ [cytosol] + D-Mannose [cytosol] + phosphate [cytosol]

98. D-mannose transport via PEP:Pyr PTS (MANpts)
   D-Mannose [extracellular space] + Phosphoenolpyruvate [cytosol] => D-Mannose 6-phosphate [cytosol] + Pyruvate [cytosol]
   Genes: (SIA_RS06460 or SIA_RS11310) or (unknown gene and (SIA_RS06445 or SIA_RS11300) and (SIA_RS06455 or SIA_RS11305) and (SIA_RS11300 or SIA_RS06450 or SIA_RS11295) and SIA_RS11840)
   MetaNetX MNXR3429

99. L-methionyl-L-alanine transport via ABC system (METALAabc)
   ATP [cytosol] + H2O [cytosol] + L-methionyl-L-alanine [extracellular space] => ADP [cytosol] + H+ [cytosol] + L-methionyl-L-alanine [cytosol] + phosphate [cytosol]
   Genes: (SIA_RS03760 or SIA_RS06360) or (SIA_RS06350 or SIA_RS03770) or (SIA_RS06355 or SIA_RS03755) or (SIA_RS03775 or SIA_RS06335)
   MetaNetX MNXR79907

100. D-methionine transport via ABC system (METDabc)
   ATP [cytosol] + H2O [cytosol] + D-Methionine [extracellular space] => ADP [cytosol] + H+ [cytosol] + D-Methionine [cytosol] + phosphate [cytosol]
   Genes: (SIA_RS14075 or SIA_RS13765) and (SIA_RS13760 or SIA_RS14070) and unknown gene
   MetaNetX MNXR3489

101. L-methionine S-oxide transport via ABC system (METSOX1abc)
   ATP [cytosol] + H2O [cytosol] + L-Methionine Sulfoxide [extracellular space] => ADP [cytosol] + H+ [cytosol] + L-Methionine Sulfoxide [cytosol] + phosphate [cytosol]
   Genes: (SIA_RS14070 or SIA_RS13760) and (SIA_RS14075 or SIA_RS13765) and unknown gene
   MetaNetX MNXR3496

102. L-methionine R-oxide transport via ABC system (METSOX2abc)
   ATP [cytosol] + H2O [cytosol] + L-methionine-R-sulfoxide [extracellular space] => ADP [cytosol] + H+ [cytosol] + L-methionine-R-sulfoxide [cytosol] + phosphate [cytosol]
   Genes: unknown gene and (SIA_RS14075 or SIA_RS13765) and (SIA_RS14070 or SIA_RS13760)
   MetaNetX MNXR27805

103. L-methionine transport via ABC system (METabc)
   ATP [cytosol] + H2O [cytosol] + L-methionine [extracellular space] => ADP [cytosol] + H+ [cytosol] + L-methionine [cytosol] + phosphate [cytosol]
   Genes: 1157446.3.2248_25.peg or 1157446.3.2249_24.peg or 1157446.3.2250_23.peg or 1157446.3.2316_25.peg or 1157446.3.2317_24.peg or 1157446.3.2318_23.peg or 1157446.3.793_23.peg
   MetaNetX MNXR3503

104. Menaquinone Secretion/ Uptake (Menaquinone 8) (MK8t)
   Menaquinone 8 [cytosol] <=> Menaquinone 8 [extracellular space]

105. mannitol transport via PEP:Pyr PTS (MNLpts)
   D-Mannitol [extracellular space] + Phosphoenolpyruvate [cytosol] => D-Mannitol 1-phosphate [cytosol] + Pyruvate [cytosol]
   Genes: unknown gene and (SIA_RS06150 or SIA_RS06125) and (SIA_RS06125 or SIA_RS06150) and (SIA_RS06135 or SIA_RS06155 or SIA_RS04815) and SIA_RS11840
   MetaNetX MNXR38088

106. manganese transport via ABC system (MNabc), EC 3.6.3.35
   ATP [cytosol] + H2O [cytosol] + Mn2+ [extracellular space] => ADP [cytosol] + H+ [cytosol] + Mn2+ [cytosol] + phosphate [cytosol]
   Genes: SIA_RS14370 and SIA_RS14375 and SIA_RS14380 and unknown gene
   MetaNetX MNXR19986

107. manganese transport in via proton symport (MNt2)
   H+ [extracellular space] + Mn2+ [extracellular space] => H+ [cytosol] + Mn2+ [cytosol]
   Genes: SIA_RS12825
   MetaNetX MNXR69476

108. Menaquinone 7 secretion (MQN7te)
   Menaquinone 7 [cytosol] => Menaquinone 7 [extracellular space]

109. Nicotinic acid transport in via ABC transporter (NACabc)
   ATP [cytosol] + H2O [cytosol] + Nicotinate [extracellular space] => ADP [cytosol] + H+ [cytosol] + Nicotinate [cytosol] + phosphate [cytosol]
   Genes: 1157446.3.720.peg

110. Sodium Proton Antiporter (H:Na Is 1:1) (NAt3_1)
   H+ [extracellular space] + Sodium [cytosol] <=> H+ [cytosol] + Sodium [extracellular space]
   Genes: (SIA_RS10400 or SIA_RS08825) or (unknown gene and (SIA_RS10400 or SIA_RS08825))
   MetaNetX MNXR101803

111. Transport of Ammonium ion (NH4tb), EC 3.2.1.18
   Ammonium [extracellular space] <=> Ammonium [cytosol]
   MetaNetX MNXR82602

112. O2 transport in via diffusion (O2t5i)
   O2 [extracellular space] => O2 [cytosol]

113. Lead (Pb+2) ABC transporter (PBt)
   ATP [cytosol] + H2O [cytosol] + Lead [cytosol] => ADP [cytosol] + H+ [cytosol] + Lead [extracellular space] + phosphate [cytosol]
   Genes: SIA_RS15160 or SIA_RS15175 or SIA_RS12470 or SIA_RS15850 or SIA_RS15210 or SIA_RS09770 or SIA_RS12500 or SIA_RS15220 or SIA_RS11980
   MetaNetX MNXR94339

114. phosphate transport via ABC system (PIabc), EC 3.6.3.27
   ATP [cytosol] + H2O [cytosol] + phosphate [extracellular space] => ADP [cytosol] + H+ [cytosol] + 2 phosphate [cytosol]
   Genes: SIA_RS12935 and SIA_RS12940 and (SIA_RS12930 or SIA_RS12925) and (SIA_RS12945 or SIA_RS12405)
   MetaNetX MNXR4293

115. Pantothenate transport via ECF transporter (PNTOabc)
   ATP [cytosol] + H2O [cytosol] + (R)-Pantothenate [extracellular space] => ADP [cytosol] + H+ [cytosol] + phosphate [cytosol] + (R)-Pantothenate [cytosol]
   Genes: 1157446.3.1355.peg or 1157446.3.2201.peg

116. L-proline transport via ABC system (PROabc)
   ATP [cytosol] + H2O [cytosol] + L-proline [extracellular space] => ADP [cytosol] + H+ [cytosol] + phosphate [cytosol] + L-proline [cytosol]
   Genes: SIA_RS10190 or SIA_RS10195
   MetaNetX MNXR4453

117. Putrescine-ABC transport (PTRCabc), EC 3.6.3.31
   ATP [cytosol] + H2O [cytosol] + Putrescine [extracellular space] => ADP [cytosol] + H+ [cytosol] + phosphate [cytosol] + Putrescine [cytosol]
   Genes: unknown genes and SIA_RS13515 and unknown gene and SIA_RS13500 and SIA_RS13505 and SIA_RS13510
   MetaNetX MNXR29076

118. Ubiquinone-8 uptake via ABC transporter (Q8abc)
   ATP [cytosol] + H2O [cytosol] + Ubiquinone-8 [extracellular space] => ADP [cytosol] + H+ [cytosol] + phosphate [cytosol] + Ubiquinone-8 [cytosol]

119. riboflavin transport in via proton symport reversible (RIBFLVt2r)
   H+ [extracellular space] + Riboflavin [extracellular space] <=> H+ [cytosol] + Riboflavin [cytosol]
   Genes: SIA_RS10505
   MetaNetX MNXR4624

120. Riboflavin Transport (ATP Dependent) (RIBFLVt3)
   ATP [cytosol] + H2O [cytosol] + Riboflavin [extracellular space] => ADP [cytosol] + H+ [cytosol] + phosphate [cytosol] + Riboflavin [cytosol]
   Genes: 1157446.3.1601.peg
   MetaNetX MNXR104031

121. salicin transport via PEP:Pyr PTS (SALCpts)
   Phosphoenolpyruvate [cytosol] + Salicin [extracellular space] => Pyruvate [cytosol] + Salicin 6-phosphate [cytosol]
   Genes: SIA_RS11840 and SIA_RS12800 and SIA_RS12800 and SIA_RS12800 and unknown gene
   MetaNetX MNXR55898

122. D sorbitol transport via PEPPyr PTS (SBTpts)
   Phosphoenolpyruvate [cytosol] + D-glucitol [extracellular space] => Pyruvate [cytosol] + D-Sorbitol 6-phosphate [cytosol]
   Genes: SIA_RS11840 and SIA_RS08555 and SIA_RS08550 and (SIA_RS08560 or SIA_RS06075) and unknown gene
   MetaNetX MNXR4785

123. L-serine reversible transport via proton symport (SERt2r)
   H+ [extracellular space] + L-serine [extracellular space] <=> H+ [cytosol] + L-serine [cytosol]
   Genes: SIA_RS04735 or SIA_RS04000
   MetaNetX MNXR104352

124. Siroheme transport via ABC system (SHEMEabc)
   ATP [cytosol] + H2O [cytosol] + Siroheme [extracellular space] => ADP [cytosol] + H+ [cytosol] + phosphate [cytosol] + Siroheme [cytosol]

125. sulfate transport in via proton symport (SO4t2)
   H+ [extracellular space] + sulfate [extracellular space] <=> H+ [cytosol] + sulfate [cytosol]
   Genes: SIA_RS11265
   MetaNetX MNXR4870

126. spermidine transport via ABC system (SPMDabc), EC 3.6.3.31
   ATP [cytosol] + H2O [cytosol] + Spermidine [extracellular space] => ADP [cytosol] + H+ [cytosol] + phosphate [cytosol] + Spermidine [cytosol]
   Genes: SIA_RS13510 and unknown gene and SIA_RS13500 and SIA_RS13505 and unknown gene and SIA_RS13515 and unknown gene
   MetaNetX MNXR29075

127. stachyose transport via ABC system (import) (STYSabc)
   ATP [cytosol] + H2O [cytosol] + Stachyose [extracellular space] => ADP [cytosol] + H+ [cytosol] + phosphate [cytosol] + Stachyose [cytosol]

128. succinate transport via proton symport (SUCCt2r)
   H+ [extracellular space] + Succinate [extracellular space] <=> H+ [cytosol] + Succinate [cytosol]
   MetaNetX MNXR4949

129. sucrose transport via PEP:Pyr PTS (SUCpts), EC 2.7.1.69
   Phosphoenolpyruvate [cytosol] + Sucrose [extracellular space] => Pyruvate [cytosol] + Sucrose 6-phosphate [cytosol]
   Genes: unknown gene and (SIA_RS04590 or SIA_RS13700 or SIA_RS04420) and SIA_RS11840 and (SIA_RS04590 or SIA_RS04420 or SIA_RS13700)
   MetaNetX MNXR4963

130. thiamine transport via ABC system (THMabc)
   ATP [cytosol] + H2O [cytosol] + Thiamin [extracellular space] => ADP [cytosol] + H+ [cytosol] + phosphate [cytosol] + Thiamin [cytosol]
   Genes: 1157446.3.1532_25.peg or 1157446.3.1533_23.peg or 1157446.3.1534_24.peg
   MetaNetX MNXR5051

131. L-threonine reversible transport via proton symport (THRt2r)
   H+ [extracellular space] + L-threonine [extracellular space] <=> H+ [cytosol] + L-threonine [cytosol]
   MetaNetX MNXR5067

132. trehalose transport via PEP:Pyr PTS (TREpts), EC 2.7.1.69
   Phosphoenolpyruvate [cytosol] + Trehalose [extracellular space] => Pyruvate [cytosol] + alpha,alpha-Trehalose 6-phosphate [cytosol]
   Genes: unknown gene and SIA_RS03950 and SIA_RS03950 and SIA_RS11840
   MetaNetX MNXR5126

133. L-tryptophan reversible transport via proton symport (TRPt2r)
   H+ [extracellular space] + L-tryptophan [extracellular space] <=> H+ [cytosol] + L-tryptophan [cytosol]
   MetaNetX MNXR5145

134. Tyramine transport in via proton symport reversible (TYMt2r)
   H+ [extracellular space] + Tyramine [extracellular space] <=> H+ [cytosol] + Tyramine [cytosol]

135. L-tyrosine reversible transport via proton symport (TYRt2r)
   H+ [extracellular space] + L-tyrosine [extracellular space] <=> H+ [cytosol] + L-tyrosine [cytosol]
   Genes: 1157446.3.320.peg or 1157446.3.388.peg
   MetaNetX MNXR5180

136. uracil transport in via proton symport (URAt2)
   H+ [extracellular space] + uracil [extracellular space] => H+ [cytosol] + uracil [cytosol]
   Genes: SIA_RS09285

137. L-valine reversible transport via proton symport (VALt2r)
   H+ [extracellular space] + L-valine [extracellular space] <=> H+ [cytosol] + L-valine [cytosol]
   Genes: SIA_RS03990 or SIA_RS12745
   MetaNetX MNXR5323

138. L-Valine Transport in via Sodium Symport (VALt4)
   Sodium [extracellular space] + L-valine [extracellular space] => Sodium [cytosol] + L-valine [cytosol]
   Genes: 1157446.3.159_27.peg
   MetaNetX MNXR105189

139. xanthine transport in via proton symport (XANt2)
   H+ [extracellular space] + Xanthine [extracellular space] => H+ [cytosol] + Xanthine [cytosol]
   Genes: 1157446.3.1501.peg

140. Major Facilitator(MFS) TCDB:2.A.1.14.6 (r2137)
   Chloride [extracellular space] <=> Chloride [cytosol]
   Genes: SIA_RS12570
   MetaNetX MNXR1218

141. 7-Aminoclonazepam transport, reversible, hypothetical reaction (t7ACZP)
   7-Aminoclonazepam [extracellular space] <=> 7-Aminoclonazepam [cytosol]

142. 7-Amino Nitrozepam transport, reversible, hypothetical reaction (tANZP)
   7-Amino Nitrozepam [extracellular space] <=> 7-Amino Nitrozepam [cytosol]

143. Chloramphenicol transport, reversible, hypothetical reaction (tCAP)
   Chloramphenicol [extracellular space] <=> Chloramphenicol [cytosol]

144. Clonazepam transport, reversible, hypothetical reaction (tCZP)
   Clonazepam [extracellular space] <=> Clonazepam [cytosol]

145. Transport of 1,4-Dihydroxy-2-naphthoate, hypothetical reaction (tDHNA)
   1,4-Dihydroxy-2-naphthoate [extracellular space] <=> 1,4-Dihydroxy-2-naphthoate [cytosol]

146. Nitrosochloramphenicol transport, reversible, hypothetical reaction (tNCAP)
   Nitrosochloramphenicol [extracellular space] <=> Nitrosochloramphenicol [cytosol]

147. Nitrazepam transport, reversible, hypothetical reaction (tNZP)
   Nitrazepam, Benzalin, Neozepam [extracellular space] <=> Nitrazepam, Benzalin, Neozepam [cytosol]

148. Copper transport via ABC system (Cuabc), EC 3.6.3.4
   ATP [cytosol] + Cu2+ [extracellular space] + H2O [cytosol] => ADP [cytosol] + Cu2+ [cytosol] + H+ [cytosol] + phosphate [cytosol]
   Genes: SIA_RS15175 or SIA_RS15295 or SIA_RS15160 or SIA_RS09770 or SIA_RS12470 or SIA_RS15850 or SIA_RS15210 or SIA_RS12500 or SIA_RS11980 or SIA_RS15220
   MetaNetX MNXR19990

149. Copper export via ATPase (Cut1), EC 3.6.3, 3.6.3.4
   ATP [cytosol] + Cu2+ [cytosol] + H2O [cytosol] => ADP [cytosol] + Cu2+ [extracellular space] + H+ [cytosol] + phosphate [cytosol]
   Genes: SIA_RS12500 or SIA_RS15220 or SIA_RS11980 or SIA_RS15160 or SIA_RS15295 or SIA_RS15175 or SIA_RS15210 or SIA_RS12470 or SIA_RS15850 or SIA_RS09770
   MetaNetX MNXR19990

150. Folate Transport by ABCa11 (FOLABCCte)
   ATP [cytosol] + Folate [cytosol] + H2O [cytosol] => ADP [cytosol] + Folate [extracellular space] + H+ [cytosol] + phosphate [cytosol]
   Genes: 1157446.3.1569_25.peg or 1157446.3.723_25.peg or 1157446.3.94_27.peg or 1157446.3.95_27.peg or 1157446.3.96_26.peg

151. Folate Transport via Proton Symport (FOLt)
   Folate [extracellular space] + H+ [extracellular space] <=> Folate [cytosol] + H+ [cytosol]
   MetaNetX MNXR99612

152. magnesium transport via ABC system (MG2abc), EC 3.6.3.2
   ATP [cytosol] + H2O [cytosol] + magnesium [extracellular space] => ADP [cytosol] + H+ [cytosol] + magnesium [cytosol] + phosphate [cytosol]
   MetaNetX MNXR3513

153. magnesium transport in/out via permease (no H+) (MGt5)
   magnesium [cytosol] <=> magnesium [extracellular space]
   Genes: SIA_RS11380
   MetaNetX MNXR3516

154. D-ribose transport out via ABC system (RIBABCte)
   ATP [cytosol] + H2O [cytosol] + D-ribose [cytosol] => ADP [cytosol] + H+ [cytosol] + phosphate [cytosol] + D-ribose [extracellular space]
   Genes: unknown genes and SIA_RS05220
   MetaNetX MNXR69860

155. D-ribose transport via ABC system (RIBabc), EC 3.6.3.17
   ATP [cytosol] + H2O [cytosol] + D-ribose [extracellular space] => ADP [cytosol] + H+ [cytosol] + phosphate [cytosol] + D-ribose [cytosol]
   Genes: unknown genes and SIA_RS05220 and unknown gene
   MetaNetX MNXR69860